C4 photosynthetic carbon assimilation cycle, NAD-ME type in Mycobacterium tuberculosis H37Rv
Subsystem of ecMycoModel_max (Blanka-Izso/GECKO), a genome-scale metabolic model of Mycobacterium tuberculosis H37Rv. It holds 2 reactions.
The model file names no subsystems; reactions are grouped by the subsystem or pathway that their identifiers have in BiGG, VMH, KEGG or MetaCyc, so a group may be only a fragment of its pathway.

Boundary reactions, extracellular space, leaves the system: L-Alanine; L-Aspartate.